One subsystem of filtered-Reactions.tbl (DriesClose/Validation-PaRMMoSaHN), a genome-scale metabolic model of an organism or community that the file does not name: 45 reactions and 9 genes.

reaction | equation | compartment | EC | gene rule | PMID
L-Leucine:2-oxoglutarate aminotransferase | 2-Oxoglutarate + L-Leucine <=> L-Glutamate + 4MOP | cytosol | 2.6.1.42 | MAHDIM_07335 | -
L-Valine:2-oxoglutarate aminotransferase | 2-Oxoglutarate + L-Valine <=> L-Glutamate + 3-Methyl-2-oxobutanoate | cytosol | 2.6.1.42 | MAHDIM_07335 | -
L-Isoleucine:2-oxoglutarate aminotransferase | 2-Oxoglutarate + L-Isoleucine <=> L-Glutamate + 3MOP | cytosol | 2.6.1.42 | MAHDIM_07335 | -
(S)-3-methyl-2-oxopentanoate:NAD+ 2-oxidoreductase (CoA-methylbutanoylating) | NAD + CoA + 3MOP => CO2 + NADH + 2-Methylbutyryl-CoA | cytosol | 1.2.1.25 | MAHDIM_00660 and MAHDIM_00665 | -
3-methyl-2-oxobutanoate:NAD+ oxidoreductase (CoA-mehtylpropanoylating) | NAD + CoA + 3-Methyl-2-oxobutanoate => CO2 + NADH + Isobutyryl-CoA | cytosol | 1.2.1.25 | MAHDIM_00660 and MAHDIM_00665 | -
4-methyl-2-oxopentanoate:NAD+ oxidoreductase (CoA-mehtylpropanoylating) | NAD + CoA + 4MOP => CO2 + NADH + Isovaleryl-CoA | cytosol | 1.2.1.25 | MAHDIM_00660 and MAHDIM_00665 | -
Dodecanoyl-[acyl-carrier protein]:malonyl-CoA C-acyltransferase(decarboxylating, oxoacyl- and enoyl-reducing) | H+ + NADH + (2E)-Dodecenoyl-[acp] => NAD + Dodecanoyl-ACP | cytosol | 1.3.1.9 | MAHDIM_03195 or MAHDIM_04390 | -
dodecanoyl-[acyl-carrier-protein]:malonyl-[acyl-carrier-protein] C-acyltransferase (decarboxylating) | H+ + Dodecanoyl-ACP + Malonyl-acyl-carrierprotein- => CO2 + 3-oxotetradecanoyl-acp + ACP | cytosol | 2.3.1.180 | MAHDIM_04390 or MAHDIM_04605 or MAHDIM_04625 | -
(3R)-3-Hydroxybutanoyl-[acyl-carrier-protein] hydro-lyase | (R)-3-Hydroxybutanoyl-[acyl-carrier protein] => H2O + But-2-enoyl-[acyl-carrier protein] | cytosol | 4.2.1.59, 4.2.1.58, 4.2.1.60, 4.2.1.61 | MAHDIM_03190 or MAHDIM_04635 | -
Butyryl-[acyl-carrier protein]:malonyl-CoA C-acyltransferase(decarboxylating, oxoacyl- and enoyl-reducing) | H+ + NADH + But-2-enoyl-[acyl-carrier protein] => NAD + Butyryl-ACP | cytosol | 1.3.1.9 | MAHDIM_03195 or MAHDIM_04390 | -
butyryl-[acyl-carrier protein]:malonyl-[acyl-carrier-protein] C-acyltransferase (decarboxylating) | H+ + Butyryl-ACP + Malonyl-acyl-carrierprotein- => CO2 + 3-Oxohexanoyl-[acp] + ACP | cytosol | 2.3.1.180 | MAHDIM_04390 or MAHDIM_04605 or MAHDIM_04625 | -
3-hydroxyacyl-[acyl-carrier-protein] dehydratase (n-C4:0) | (R)-3-Hydroxyacyl-[acyl-carrier protein] <=> H2O + But-2-enoyl-[acyl-carrier protein] | cytosol | 4.2.1.59, 4.2.1.58, 4.2.1.60, 4.2.1.61 | MAHDIM_03190 or MAHDIM_04635 | -
(3R)-3-Hydroxybutanoyl-[acyl-carrier-protein] hydro-lyase | D-3-Hydroxyhexanoyl-[acp] <=> H2O + (2E)-Hexenoyl-[acp] | cytosol | 4.2.1.59, 4.2.1.58, 4.2.1.60, 4.2.1.61 | MAHDIM_03190 or MAHDIM_04390 or MAHDIM_04635 | -
Hexanoyl-[acyl-carrier protein]:malonyl-CoA C-acyltransferase(decarboxylating, oxoacyl- and enoyl-reducing) | H+ + NADH + (2E)-Hexenoyl-[acp] => NAD + Hexanoyl-ACP | cytosol | 1.3.1.9 | MAHDIM_03195 or MAHDIM_04390 | -
hexanoyl-[acyl-carrier protein]:malonyl-[acyl-carrier-protein] C-acyltransferase (decarboxylating) | H+ + Hexanoyl-ACP + Malonyl-acyl-carrierprotein- => CO2 + 3-oxooctanoyl-acp + ACP | cytosol | 2.3.1.180 | MAHDIM_04390 or MAHDIM_04605 or MAHDIM_04625 | -
Hexanoyl-[acyl-carrier protein]:oxoacyl- and enoyl-reducing and thioester-hydrolysing) | H+ + NADPH + (2E)-Hexenoyl-[acp] => NADP + Hexanoyl-ACP | cytosol | 1.3.1.10, 1.3.1.104, 1.3.1.39 | MAHDIM_03195 or MAHDIM_04390 | -
(3R)-3-Hydroxypalmitoyl-[acyl-carrier-protein] hydro-lyase | R-3-hydroxypalmitoyl-acyl-carrierprotein- <=> H2O + (2E)-Hexadecenoyl-[acp] | cytosol | 4.2.1.59, 4.2.1.58, 4.2.1.60, 4.2.1.61 | MAHDIM_03190 or MAHDIM_04390 or MAHDIM_04635 | -
Hexadecanoyl-[acyl-carrier protein]:malonyl-CoA C-acyltransferase(decarboxylating, oxoacyl- and enoyl-reducing) | H+ + NADH + (2E)-Hexadecenoyl-[acp] => NAD + hexadecanoyl-acp | cytosol | 1.3.1.9 | MAHDIM_03195 or MAHDIM_04390 | -
trans hexadecenoyl-[acp] reductase | H+ + NADH + (2E)-Hexadecenoyl-[acp] => NAD + Palmitoyl-ACP | cytosol | 1.3.1.9 | MAHDIM_03195 | -
trans hexadecenoyl-[acp] reductase (NADPH, B-specific) | H+ + NADPH + (2E)-Hexadecenoyl-[acp] <=> NADP + Palmitoyl-ACP | cytosol | 1.3.1.10, 1.3.1.104, 1.3.1.39 | MAHDIM_03195 | -
(3R)-3-Hydroxybutanoyl-[acyl-carrier-protein] hydro-lyase | (R)-3-Hydroxydecanoyl-[acyl-carrier protein] <=> H2O + (2E)-Decenoyl-[acp] | cytosol | 4.2.1.59, 4.2.1.58, 4.2.1.60, 4.2.1.61 | MAHDIM_03190 or MAHDIM_04390 or MAHDIM_04635 | -
Decanoyl-[acyl-carrier protein]:malonyl-CoA C-acyltransferase(decarboxylating, oxoacyl- and enoyl-reducing) | H+ + NADH + (2E)-Decenoyl-[acp] => NAD + Decanoyl-ACP | cytosol | 1.3.1.9 | MAHDIM_03195 or MAHDIM_04390 | -
Decanoyl-[acyl-carrier protein]:malonyl-[acyl-carrier-protein] C-acyltransferase (decarboxylating) | H+ + Decanoyl-ACP + Malonyl-acyl-carrierprotein- => CO2 + 3-oxododecanoyl-acp + ACP | cytosol | 2.3.1.180 | MAHDIM_04390 or MAHDIM_04605 or MAHDIM_04625 | -
(3R)-3-Hydroxybutanoyl-[acyl-carrier-protein] hydro-lyase | (R)-3-Hydroxyoctanoyl-[acyl-carrier protein] => H2O + (2E)-Octenoyl-[acp] | cytosol | 4.2.1.59, 4.2.1.58, 4.2.1.60, 4.2.1.61 | MAHDIM_03190 or MAHDIM_04390 or MAHDIM_04635 | -
Octanoyl-[acyl-carrier protein]:malonyl-CoA C-acyltransferase(decarboxylating, oxoacyl- and enoyl-reducing) | H+ + NADH + (2E)-Octenoyl-[acp] => NAD + Octanoyl-ACP | cytosol | 1.3.1.9 | MAHDIM_03195 or MAHDIM_04390 | -
Octanoyl-[acyl-carrier protein]:malonyl-[acyl-carrier-protein] C-acyltransferase (decarboxylating) | H+ + Octanoyl-ACP + Malonyl-acyl-carrierprotein- => CO2 + 3-oxodecanoyl-acp + ACP | cytosol | 2.3.1.180 | MAHDIM_04390 or MAHDIM_04605 or MAHDIM_04625 | -
Octanoyl-[acyl-carrier protein]:malonyl-CoA C-acyltransferase(decarboxylating, oxoacyl- and enoyl-reducing and thioester-hydrolysing) | H+ + NADPH + (2E)-Octenoyl-[acp] => NADP + Octanoyl-ACP | cytosol | 1.3.1.10, 1.3.1.104, 1.3.1.39 | MAHDIM_03195 or MAHDIM_04390 | -
(3R)-3-Hydroxypalmitoyl-[acyl-carrier-protein] hydro-lyase | HMA <=> H2O + (2E)-Tetradecenoyl-[acp] | cytosol | 4.2.1.59, 4.2.1.58, 4.2.1.60, 4.2.1.61 | MAHDIM_03190 or MAHDIM_04390 or MAHDIM_04635 | -
Tetradecanoyl-[acyl-carrier protein]:malonyl-CoA C-acyltransferase(decarboxylating, oxoacyl- and enoyl-reducing) | H+ + NADH + (2E)-Tetradecenoyl-[acp] => NAD + Myristoyl-ACP | cytosol | 1.3.1.9 | MAHDIM_03195 or MAHDIM_04390 | -
Tetradecanoyl-[acyl-carrier protein]:malonyl-[acyl-carrier-protein] C-acyltransferase (decarboxylating) | H+ + Myristoyl-ACP + Malonyl-acyl-carrierprotein- => CO2 + 3-oxohexadecanoyl-acp + ACP | cytosol | 2.3.1.180 | MAHDIM_04390 or MAHDIM_04605 or MAHDIM_04625 | -
Acyl-[acyl-carrier-protein]:malonyl-[acyl-carrier-protein] C-acyltransferase (decarboxylating) | H+ + Malonyl-acyl-carrierprotein- + Acetyl-ACP => CO2 + Acetoacetyl-ACP + ACP | cytosol | 2.3.1.180 | MAHDIM_04390 or MAHDIM_04605 or MAHDIM_04625 | -
Dodecanoyl-[acyl-carrier protein]: malonyl-CoA C-acyltransferase(decarboxylating, oxoacyl- and enoyl-reducing and thioester-hydrolysing) | H+ + NADPH + (2E)-Dodecenoyl-[acp] => NADP + Dodecanoyl-ACP | cytosol | 1.3.1.10, 1.3.1.104, 1.3.1.39 | MAHDIM_03195 or MAHDIM_04390 | -
acyl-[acyl-carrier-protein]:NAD+ oxidoreductase | H+ + NADH + trans-2,3-Dehydroacyl-[acyl-carrier protein] => NAD + Acyl-[acyl-carrier protein] | cytosol | 1.3.1.9 | MAHDIM_03195 | -
Acyl-[acyl-carrier protein]:NADP+ oxidoreductase (A-specific) | H+ + NADPH + trans-2,3-Dehydroacyl-[acyl-carrier protein] => NADP + Acyl-[acyl-carrier protein] | cytosol | 1.3.1.10, 1.3.1.104, 1.3.1.39 | MAHDIM_03195 | -
(3R)-3-Hydroxypalmitoyl-[acyl-carrier protein] hydro-lyase | R-3-hydroxypalmitoyl-acyl-carrierprotein- <=> H2O + 2-Hexadecenoyl-[acyl-carrier protein] | cytosol | 4.2.1.59, 4.2.1.58, 4.2.1.60, 4.2.1.61 | MAHDIM_03190 or MAHDIM_04635 | -
rxn07579 | H+ + NADH + (2E)-Octadecenoyl-[acp] => NAD + Stearoyl-[acyl-carrier protein] | cytosol | 1.3.1.9 | MAHDIM_03195 | -
3-hydroxyacyl-[acyl-carrier-protein] dehydratase (n-C12:1) | (R)-3-hydroxy-cis-dodec-5-enoyl-[acyl-carrier protein] => H2O + trans-3-cis-5-dodecenoyl-[acyl-carrier protein] | cytosol | 4.2.1.59, 4.2.1.58, 4.2.1.60, 4.2.1.61 | MAHDIM_03190 or MAHDIM_04635 | -
enoyl-[acyl-carrier-protein] reductase (NADH) (n-C12:1) | H+ + NADH + trans-3-cis-5-dodecenoyl-[acyl-carrier protein] <=> NAD + cis-dodec-5-enoyl-[acyl-carrier protein] | cytosol | 1.3.1.9 | MAHDIM_03195 | -
3-hydroxyacyl-[acyl-carrier-protein] dehydratase (n-C14:1) | (R)-3-hydroxy-cis-myristol-7-eoyl-[acyl-carrier protein] => H2O + trans-3-cis-7-myristoleoyl-[acyl-carrier protein] | cytosol | 4.2.1.59, 4.2.1.58, 4.2.1.60, 4.2.1.61 | MAHDIM_03190 or MAHDIM_04635 | -
enoyl-[acyl-carrier-protein] reductase (NADH) (n-C14:1) | H+ + NADH + trans-3-cis-7-myristoleoyl-[acyl-carrier protein] <=> NAD + Tetradecenoyl-ACP | cytosol | 1.3.1.9 | MAHDIM_03195 | -
3-hydroxyacyl-[acyl-carrier-protein] dehydratase (n-C16:1) | (R)-3-hydroxy-cis-palm-9-eoyl-[acyl-carrier protein] => H2O + trans-3-cis-9-palmitoleoyl-[acyl-carrier protein] | cytosol | 4.2.1.59, 4.2.1.58, 4.2.1.60, 4.2.1.61 | MAHDIM_03190 or MAHDIM_04635 | -
enoyl-[acyl-carrier-protein] reductase (NADH) (n-C16:1) | H+ + NADH + trans-3-cis-9-palmitoleoyl-[acyl-carrier protein] <=> NAD + Hexadecenoyl-ACP | cytosol | 1.3.1.9 | MAHDIM_03195 | -
3-hydroxyacyl-[acyl-carrier-protein] dehydratase (n-C18:0) | R-3-Hydroxyoctadecanoyl-acyl-carrierprotein- => H2O + trans-octadec-2-enoyl-[acyl-carrier protein] | cytosol | 4.2.1.59, 4.2.1.58, 4.2.1.60, 4.2.1.61 | MAHDIM_03190 or MAHDIM_04635 | -
3-hydroxyacyl-[acyl-carrier-protein] dehydratase (n-C18:1) | (R)-3-hydroxy-cis-vacc-11-enoyl-[acyl-carrier protein] => H2O + trans-3-cis-11-vacceoyl-[acyl-carrier protein] | cytosol | 4.2.1.59, 4.2.1.58, 4.2.1.60, 4.2.1.61 | MAHDIM_03190 or MAHDIM_04635 | -
enoyl-[acyl-carrier-protein] reductase (NADH) (n-C18:1) | H+ + NADH + trans-3-cis-11-vacceoyl-[acyl-carrier protein] <=> NAD + Octadecenoyl-ACP | cytosol | 1.3.1.9 | MAHDIM_03195 | -

Subsystem: anteiso-branched-chain fatty acid biosynthesis